One subsystem of FSW8-bin-2_model_KBase_model (celawson87/reverseEcology), a genome-scale metabolic model of an organism or community that the file does not name: 14 reactions and 5 genes.
The model file names no subsystems; reactions are grouped by the subsystem or pathway that their identifiers have in BiGG, VMH, KEGG or MetaCyc, so a group may be only a fragment of its pathway.

1. 2 methylpropanoyl CoA enzyme N6 dihydrolipoyllysine S 2 methylpropanoyltransferase, EC 2.3.1.168
   Dihydrolipoamide + Isobutyryl-CoA <=> CoA + S-(2-Methylpropionyl)-dihydrolipoamide  (cytosol_0)
   Genes: FSW8-bin-2.genome.CDS.2360

2. rxn07431, EC 1.2.4.4
   Lipoamide + 2-Methyl-1-hydroxypropyl-TPP <=> TPP + S-(2-Methylpropionyl)-dihydrolipoamide  (cytosol_0)
   Genes: (FSW8-bin-2.genome.CDS.2186) and (FSW8-bin-2.genome.CDS.2186)

3. rxn07434, EC 1.2.4.4
   TPP + H+ + 3MOP => CO2 + 2-Methyl-1-hydroxybutyl-TPP  (cytosol_0)
   Genes: (FSW8-bin-2.genome.CDS.2186) and (FSW8-bin-2.genome.CDS.2186)

4. rxn07435, EC 1.2.4.4
   Lipoamide + 2-Methyl-1-hydroxybutyl-TPP <=> TPP + S-(2-Methylbutanoyl)-dihydrolipoamide-E  (cytosol_0)
   Genes: (FSW8-bin-2.genome.CDS.2186) and (FSW8-bin-2.genome.CDS.2186)

5. rxn07433, EC 1.2.4.4
   Lipoamide + 3-Methyl-1-hydroxybutyl-TPP <=> TPP + S-(3-Methylbutanoyl)-dihydrolipoamide-E  (cytosol_0)
   Genes: (FSW8-bin-2.genome.CDS.2186) and (FSW8-bin-2.genome.CDS.2186)

6. rxn07430, EC 1.2.4.4
   TPP + H+ + 3-Methyl-2-oxobutanoate => CO2 + 2-Methyl-1-hydroxypropyl-TPP  (cytosol_0)
   Genes: (FSW8-bin-2.genome.CDS.2186) and (FSW8-bin-2.genome.CDS.2186)

7. rxn07432, EC 1.2.4.4
   TPP + H+ + 4MOP => CO2 + 3-Methyl-1-hydroxybutyl-TPP  (cytosol_0)
   Genes: (FSW8-bin-2.genome.CDS.2186) and (FSW8-bin-2.genome.CDS.2186)

8. 3 methylbutanoyl CoA enzyme N6 dihydrolipoyllysine S 3 methylbutanoyltransferase, EC 2.3.1.168
   Dihydrolipoamide + Isovaleryl-CoA <=> CoA + S-(3-Methylbutanoyl)-dihydrolipoamide-E  (cytosol_0)
   Genes: FSW8-bin-2.genome.CDS.2360

9. S 2 methylbutanoyl CoA enzyme N6 dihydrolipoyllysine S 2 methylbutanoyltransferase, EC 2.3.1.168
   Dihydrolipoamide + 2-Methylbutyryl-CoA <=> CoA + S-(2-Methylbutanoyl)-dihydrolipoamide-E  (cytosol_0)
   Genes: FSW8-bin-2.genome.CDS.2360

10. L-Isoleucine:2-oxoglutarate aminotransferase, EC 2.6.1.42
   2-Oxoglutarate + L-Isoleucine <=> L-Glutamate + 3MOP  (cytosol_0)
   Genes: FSW8-bin-2.genome.CDS.1953

11. L-Valine:2-oxoglutarate aminotransferase, EC 2.6.1.42, 2.6.1.6
   2-Oxoglutarate + L-Valine <=> L-Glutamate + 3-Methyl-2-oxobutanoate  (cytosol_0)
   Genes: FSW8-bin-2.genome.CDS.1953

12. L-Leucine:2-oxoglutarate aminotransferase, EC 2.6.1.42, 2.6.1.6, 2.6.1.67
   2-Oxoglutarate + L-Leucine <=> L-Glutamate + 4MOP  (cytosol_0)
   Genes: FSW8-bin-2.genome.CDS.1953

13. (2S)-alpha-Leucine 2,3-aminomutase, EC 5.4.3.7
   L-Leucine <=> L-beta-Leucine  (cytosol_0)
   Genes: FSW8-bin-2.genome.CDS.1770

14. acetyl CoA propanoyl CoA 2 C acetyltransferase, EC 2.3.1.16, 2.3.1.9
   Acetyl-CoA + Propionyl-CoA <=> CoA + 2-Methylacetoacetyl-CoA  (cytosol_0)
   Genes: FSW8-bin-2.genome.CDS.1801

Subsystem: Valine, leucine and isoleucine degradation